A KEGG organism pathway
Organism: Pseudochaenichthys georgianus (South Georgia icefish) (Eukaryotes > Animals > Fishes > other Teleostei) (part 3 of 3)
Projected from a reference pathway through KEGG orthologs, so not all of it need apply to this organism.

Further reactions
* D-Fructose 6-phosphate <=> D-Fructose 1,6-bisphosphate. D-Fructose 1,6-bisphosphate + H2O <=> D-Fructose 6-phosphate + Orthophosphate (R00762, EC 3.1.3.11). Catalysed by fructose-1,6-bisphosphatase I: fbp2 (117453081), 117453126, fbp1b (117455769).
* L-2-Aminoadipate <=> 2-Oxoadipate. L-2-Aminoadipate + 2-Oxoglutarate <=> 2-Oxoadipate + L-Glutamate (R01939, EC 2.6.1.39). Catalysed by kynurenine/2-aminoadipate aminotransferase: aadat (117463545).
* 2-Oxoadipate <=> Glutaryl-CoA. 2-Oxoadipate + CoA + NAD+ <=> Glutaryl-CoA + CO2 + NADH + H+ (R01933, EC 1.2.1.-). Catalysed by dihydrolipoyl dehydrogenase: dldh; 2-oxoglutarate dehydrogenase E2 component (dihydrolipoamide succinyltransferase): 117440035, dlst; 2-oxoadipate dehydrogenase E1 component: dhtkd1 (117448032).
* Glutaryl-CoA <=> Crotonoyl-CoA. Glutaryl-CoA + Electron-transferring flavoprotein <=> Crotonoyl-CoA + Reduced electron-transferring flavoprotein + CO2 (R02488, EC 1.3.8.6). Catalysed by glutaryl-CoA dehydrogenase: gcdha (117448641), 117451454.
* L-2-Aminoadipate 6-semialdehyde <=> N6-(L-1,3-Dicarboxypropyl)-L-lysine. N6-(L-1,3-Dicarboxypropyl)-L-lysine + NAD+ + H2O <=> L-Glutamate + L-2-Aminoadipate 6-semialdehyde + NADH + H+ (R02313, EC 1.5.1.9). Catalysed by alpha-aminoadipic semialdehyde synthase: aass (117448336).
* N6-(L-1,3-Dicarboxypropyl)-L-lysine <=> L-Lysine. N6-(L-1,3-Dicarboxypropyl)-L-lysine + NADP+ + H2O <=> L-Lysine + 2-Oxoglutarate + NADPH + H+ (R00716, EC 1.5.1.8). Catalysed by alpha-aminoadipic semialdehyde synthase: aass.
* L-2-Aminoadipate <=> L-2-Aminoadipate 6-semialdehyde. L-2-Aminoadipate 6-semialdehyde + NAD+ + H2O <=> L-2-Aminoadipate + NADH + H+ (R03102, EC 1.2.1.31). Catalysed by aldehyde dehydrogenase family 7 member A1: 117445293, 117445447.
* L-2-Aminoadipate <=> L-2-Aminoadipate 6-semialdehyde. L-2-Aminoadipate 6-semialdehyde + NADP+ + H2O <=> L-2-Aminoadipate + NADPH + H+ (R03103, EC 1.2.1.31). Catalysed by aldehyde dehydrogenase family 7 member A1: 117445293, 117445447.
* Cephalosporin C <=> (7R)-7-(5-Carboxy-5-oxopentanoyl)aminocephalosporinate. Cephalosporin C + H2O + Oxygen <=> (7R)-7-(5-Carboxy-5-oxopentanoyl)aminocephalosporinate + Ammonia + Hydrogen peroxide (R07400, EC 1.4.3.3). Catalysed by D-amino-acid oxidase: 117452809.
* S-Adenosyl-L-methionine <=> S-Adenosylmethioninamine. S-Adenosyl-L-methionine + H+ <=> S-Adenosylmethioninamine + CO2 (R00178, EC 4.1.1.50). Catalysed by S-adenosylmethionine decarboxylase: amd1 (117439774).
* L-Arginine <=> Urea + L-Ornithine. L-Arginine + H2O <=> L-Ornithine + Urea (R00551, EC 3.5.3.1). Catalysed by arginase: arg2 (117442588).
* L-Arginine <=> L-Citrulline. 2 L-Arginine + 4 Oxygen + 3 NADPH + 3 H+ <=> 2 Nitric oxide + 2 L-Citrulline + 3 NADP+ + 4 H2O (R00557, EC 1.14.13.39). Catalysed by nitric-oxide synthase, brain: nos1 (117452369).
* Propanoyl-CoA <=> (S)-Methylmalonyl-CoA. ATP + Propanoyl-CoA + HCO3- <=> ADP + Orthophosphate + (S)-Methylmalonyl-CoA (R01859, EC 6.4.1.3). Catalysed by propionyl-CoA carboxylase alpha subunit: pcca (117459763); propionyl-CoA carboxylase beta subunit: pccb (117467521).
* Isocitrate <=> 2-Oxoglutarate. Isocitrate + NAD+ <=> 2-Oxoglutarate + CO2 + NADH + H+ (R00709, EC 1.1.1.41). Catalysed by isocitrate dehydrogenase (NAD+): idh3b (117446691), idh3a (117448279), 117449557, idh3g (117449791).
* Isocitrate <=> Oxalosuccinate. Isocitrate + NADP+ <=> Oxalosuccinate + NADPH + H+ (R01899, EC 1.1.1.42). Catalysed by isocitrate dehydrogenase: 117440226, idh1 (117444211), idh2 (117448114).
* Oxalosuccinate <=> 2-Oxoglutarate. Oxalosuccinate <=> 2-Oxoglutarate + CO2 (R00268, EC 1.1.1.42). Catalysed by isocitrate dehydrogenase: 117440226, idh1, idh2.
* (S)-Malate <=> Fumarate. (S)-Malate <=> Fumarate + H2O (R01082, EC 4.2.1.2). Catalysed by fumarate hydratase, class II: fh (117445434).
* D-Glucose 1-phosphate <=> alpha-D-Glucose 6-phosphate (R00959, EC 5.4.2.2). Catalysed by phosphoglucomutase: pgm1 (117445441), 117461780; phosphoglucomutase / phosphopentomutase: pgm2 (117445316).
* alpha-D-Glucose 6-phosphate <=> beta-D-Glucose 6-phosphate (R02739, EC 5.3.1.9). Catalysed by glucose-6-phosphate isomerase: gpib (117444213), 117444904, 117444905.
* beta-D-Glucose 6-phosphate <=> D-Glucono-1,5-lactone 6-phosphate. beta-D-Glucose 6-phosphate + NADP+ <=> D-Glucono-1,5-lactone 6-phosphate + NADPH + H+ (R02736, EC 1.1.1.363, 1.1.1.49). Catalysed by glucose-6-phosphate 1-dehydrogenase: g6pd (117449401), 117449893; hexose-6-phosphate dehydrogenase: h6pd (117446277).
* D-Glucono-1,5-lactone 6-phosphate <=> 6-Phospho-D-gluconate. D-Glucono-1,5-lactone 6-phosphate + H2O <=> 6-Phospho-D-gluconate (R02035, EC 3.1.1.31). Catalysed by 6-phosphogluconolactonase: pgls (117450690); hexose-6-phosphate dehydrogenase: h6pd.
* 6-Phospho-D-gluconate <=> D-Ribulose 5-phosphate. 6-Phospho-D-gluconate + NADP+ <=> D-Ribulose 5-phosphate + CO2 + NADPH + H+ (R01528, EC 1.1.1.44). Catalysed by 6-phosphogluconate dehydrogenase: pgd (117449164).
* 6-Phospho-D-gluconate <=> D-Ribulose 5-phosphate. 6-Phospho-D-gluconate + NAD+ <=> D-Ribulose 5-phosphate + CO2 + NADH + H+ (R10221, EC 1.1.1.343). Catalysed by 6-phosphogluconate dehydrogenase: pgd.
* beta-D-Glucose 6-phosphate <=> D-Glucono-1,5-lactone 6-phosphate. beta-D-Glucose 6-phosphate + NAD+ <=> D-Glucono-1,5-lactone 6-phosphate + NADH + H+ (R10907, EC 1.1.1.363). Catalysed by glucose-6-phosphate 1-dehydrogenase: g6pd, 117449893.
* alpha-D-Glucose 6-phosphate <=> beta-D-Fructose 6-phosphate (R02740, EC 5.3.1.9). Catalysed by glucose-6-phosphate isomerase: gpib, 117444904, 117444905.
* alpha-D-Glucose 6-phosphate <=> D-Fructose 6-phosphate (R13199, EC 5.3.1.9). Catalysed by glucose-6-phosphate isomerase: gpib, 117444904, 117444905.
* D-Glucose 1-phosphate <=> D-Glucose 6-phosphate (R08639, EC 5.4.2.2). Catalysed by phosphoglucomutase: pgm1, 117461780.
* D-Glucose 6-phosphate <=> D-Glucose. ATP + D-Glucose <=> ADP + D-Glucose 6-phosphate (R00299, EC 2.7.1.1, 2.7.1.2). Catalysed by hexokinase: 117439288, hk2 (117452095), 117458971; glucokinase: gck (117452731).
* D-Gluconic acid <=> 6-Phospho-D-gluconate. ATP + D-Gluconic acid <=> ADP + 6-Phospho-D-gluconate (R01737, EC 2.7.1.12). Catalysed by gluconokinase: 117452204.
* D-Glucose 6-phosphate <=> D-Glucose. D-Glucose 6-phosphate + H2O <=> D-Glucose + Orthophosphate (R00303, EC 3.1.3.9). Catalysed by glucose-6-phosphatase: g6pc1a.2 (117464410), g6pc3 (117464875), g6pc1a.1 (117464939).
* D-Glucose 6-phosphate <=> D-Fructose 6-phosphate (R00771, EC 5.3.1.9). Catalysed by glucose-6-phosphate isomerase: gpib, 117444904, 117444905.
* D-Glucose 6-phosphate <=> 1D-myo-Inositol 3-phosphate (R07324, EC 5.5.1.4). Catalysed by myo-inositol-1-phosphate synthase: 117467663.
* Starch <=> D-Glucose 1-phosphate. Starch + Orthophosphate <=> Amylose + D-Glucose 1-phosphate (R02111, EC 2.4.1.1). Catalysed by glycogen phosphorylase: pygma (117459068), pygl (117467426); glycogen debranching enzyme: agla (117462699).
* Starch <=> Maltose + Dextrin. Starch <=> Dextrin + Maltose (R02112, EC 3.2.1.1). Catalysed by alpha-amylase: amy2a (117462976).
* Maltodextrin <=> Maltose. Maltodextrin + H2O <=> Maltose (R11262, EC 3.2.1.1). Catalysed by alpha-amylase: amy2a.
* alpha,alpha-Trehalose <=> D-Glucose. alpha,alpha-Trehalose + H2O <=> 2 D-Glucose (R00010, EC 3.2.1.28). Catalysed by alpha,alpha-trehalase: treh (117456973).
* Succinate <=> Succinyl-CoA. GTP + Succinate + CoA <=> GDP + Orthophosphate + Succinyl-CoA (R00432, EC 6.2.1.4). Catalysed by succinyl-CoA synthetase alpha subunit: suclg1 (117443433); succinyl-CoA synthetase beta subunit: sucla2 (117443582), suclg2 (117446858).
* Succinate <=> Succinyl-CoA. ITP + Succinate + CoA <=> IDP + Orthophosphate + Succinyl-CoA (R00727, EC 6.2.1.4). Catalysed by succinyl-CoA synthetase alpha subunit: suclg1; succinyl-CoA synthetase beta subunit: sucla2, suclg2.
* Succinate <=> Fumarate. Quinone + Succinate <=> Hydroquinone + Fumarate (R02164, EC 1.3.5.1). Catalysed by succinate dehydrogenase (ubiquinone) flavoprotein subunit: sdha (117460375); succinate dehydrogenase (ubiquinone) iron-sulfur subunit: sdhb (117446195), 117449607; succinate dehydrogenase (ubiquinone) cytochrome b560 subunit: sdhc (117461714); succinate dehydrogenase (ubiquinone) membrane anchor subunit: sdhdb (117456923).
* L-Threonine <=> Glycine. L-Threonine <=> Glycine + Acetaldehyde (R00751, EC 4.1.2.48). Catalysed by threonine aldolase: tha1 (117464818).
* L-Threonine <=> 2-Oxobutanoate. L-Threonine <=> 2-Oxobutanoate + Ammonia (R00996, EC 4.3.1.19). Catalysed by threonine dehydratase: 117459351; L-serine/L-threonine ammonia-lyase: 117452734, sdsl.
* Fe-coproporphyrin III <=> Coproporphyrin III. Fe-coproporphyrin III + 2 H+ <=> Coproporphyrin III + Fe2+ (R11329, EC 4.99.1.9). Catalysed by protoporphyrin/coproporphyrin ferrochelatase: fech.
* Aminofructose 6-phosphate <=> Iminoerythrose 4-phosphate. Aminofructose 6-phosphate + D-Ribose 5-phosphate <=> Iminoerythrose 4-phosphate + Sedoheptulose 7-phosphate (R06590, EC 2.2.1.1). Catalysed by transketolase: 117449804.
* Cadaverine <=> 5-Aminopentanal. Cadaverine + H2O + Oxygen <=> 5-Aminopentanal + Ammonia + Hydrogen peroxide (R06740, EC 1.4.3.21). Catalysed by primary-amine oxidase: 117451060.
* AMP <=> ADP. ADP + H2O <=> AMP + Orthophosphate (R00122, EC 3.6.1.5). Catalysed by apyrase: entpd3, entpd1.
* AMP <=> ADP. ATP + AMP <=> 2 ADP (R00127, EC 2.7.4.3). Catalysed by adenylate kinase: 117440314, ak7b (117443412), ak4 (117445171), ak2 (117455092), ak1 (117455842), ak5 (117462611); adenylate kinase: ak6 (117452342); adenylate/nucleoside-diphosphate kinase: ak9.
* AMP <=> IMP. AMP + H2O <=> IMP + Ammonia (R00181, EC 3.5.4.6). Catalysed by AMP deaminase: 117446468, ampd1 (117450111), ampd2b (117450112), 117465965, ampd3a (117467531).
* IMP <=> 1-(5'-Phosphoribosyl)-5-formamido-4-imidazolecarboxamide. IMP + H2O <=> 1-(5'-Phosphoribosyl)-5-formamido-4-imidazolecarboxamide (R01127, EC 3.5.4.10). Catalysed by phosphoribosylaminoimidazolecarboxamide formyltransferase / IMP cyclohydrolase: atic (117439898).
* IMP <=> Xanthosine 5'-phosphate. IMP + NAD+ + H2O <=> Xanthosine 5'-phosphate + NADH + H+ (R01130, EC 1.1.1.205). Catalysed by IMP dehydrogenase: impdh1a (117448214), impdh2 (117449619), impdh1b (117468362).
* Xanthosine 5'-phosphate <=> Xanthine. Xanthosine 5'-phosphate + Diphosphate <=> Xanthine + 5-Phospho-alpha-D-ribose 1-diphosphate (R02142, EC 2.4.2.8). Catalysed by hypoxanthine phosphoribosyltransferase: hprt1l (117448068), hprt1 (117453831).
* Xanthosine 5'-phosphate <=> Xanthosine. Xanthosine 5'-phosphate + H2O <=> Xanthosine + Orthophosphate (R02719, EC 3.1.3.5). Catalysed by 5'-nucleotidase: 117440252, 117443117, nt5c1aa (117455629), nt5c2b (117456253), nt5c2l1 (117456289), 117468133; 5'-nucleotidase: 117444460, nt5e (117467440).
* Xanthosine <=> Xanthine. Xanthosine + Orthophosphate <=> Xanthine + alpha-D-Ribose 1-phosphate (R02297, EC 2.4.2.1). Catalysed by purine-nucleoside phosphorylase: pnp4a (117446620), pnp6 (117447980), 117462876, pnp5a (117463727).
* AMP <=> ADP. Nucleoside triphosphate + AMP <=> NDP + ADP (R00333, EC 2.7.4.10). Catalysed by nucleoside-triphosphate--adenylate kinase: ak3 (117455868).
* L-Asparagine <=> L-Aspartate. L-Asparagine + H2O <=> L-Aspartate + Ammonia (R00485, EC 3.5.1.1). Catalysed by L-asparaginase / beta-aspartyl-peptidase: 117459306, 117459410, 117460163.
* Sulfate <=> Adenylyl sulfate. ATP + Sulfate <=> Diphosphate + Adenylyl sulfate (R00529, EC 2.7.7.4). Catalysed by 3'-phosphoadenosine 5'-phosphosulfate synthase: papss1 (117452865), 117460183.
* L-Asparagine <=> L-Aspartate. ATP + L-Aspartate + L-Glutamine + H2O <=> AMP + Diphosphate + L-Asparagine + L-Glutamate (R00578, EC 6.3.5.4). Catalysed by asparagine synthase (glutamine-hydrolysing): asns (117443607).
* N-Acetylornithine <=> L-Ornithine. N-Acetylornithine + H2O <=> Acetate + L-Ornithine (R00669, EC 3.5.1.14). Catalysed by aminoacylase: 117447235.
* (S)-Lactate <=> Pyruvate. (S)-Lactate + NAD+ <=> Pyruvate + NADH + H+ (R00703, EC 1.1.1.27). Catalysed by L-lactate dehydrogenase: ldhba (117439287), ldhbb (117447588), ldha (117447929).
* Ethanol <=> Acetaldehyde. Ethanol + NADP+ <=> Acetaldehyde + NADPH + H+ (R00746, EC 1.1.1.2). Catalysed by alcohol dehydrogenase (NADP+): akr1a1b (117445580), akr1a1a (117451955).
* Ethanol <=> Acetaldehyde. Ethanol + NAD+ <=> Acetaldehyde + NADH + H+ (R00754, EC 1.1.1.1). Catalysed by S-(hydroxymethyl)glutathione dehydrogenase / alcohol dehydrogenase: adh5 (117453570), 117467274, 117467561.
* 5-Phosphoribosylamine <=> 5-Phospho-alpha-D-ribose 1-diphosphate. 5-Phosphoribosylamine + Diphosphate + L-Glutamate <=> L-Glutamine + 5-Phospho-alpha-D-ribose 1-diphosphate + H2O (R01072, EC 2.4.2.14). Catalysed by amidophosphoribosyltransferase: ppat (117444933).
* L-Leucine <=> 4-Methyl-2-oxopentanoate. L-Leucine + 2-Oxoglutarate <=> 4-Methyl-2-oxopentanoate + L-Glutamate (R01090, EC 2.6.1.42). Catalysed by branched-chain amino acid aminotransferase: bcat2.
* Butanoyl-CoA <=> Crotonoyl-CoA. Butanoyl-CoA + FAD <=> FADH2 + Crotonoyl-CoA (R01175, EC 1.3.3.6, 1.3.8.1, 1.3.8.7). Catalysed by acyl-CoA oxidase: acox3, acox1; butyryl-CoA dehydrogenase: acads (117443688); acyl-CoA dehydrogenase: acadm (117462499); short-chain 2-methylacyl-CoA dehydrogenase: acadsb (117465021).
* alpha-D-Glucose <=> beta-D-Glucose (R01602, EC 5.1.3.3). Catalysed by aldose 1-epimerase: galm (117459970).
* beta-D-Glucose <=> beta-D-Glucose 6-phosphate. ATP + beta-D-Glucose <=> ADP + beta-D-Glucose 6-phosphate (R01600, EC 2.7.1.1, 2.7.1.2). Catalysed by hexokinase: 117439288, hk2, 117458971; glucokinase: gck.
* beta-D-Glucose <=> beta-D-Glucose 6-phosphate. beta-D-Glucose + ADP <=> beta-D-Glucose 6-phosphate + AMP (R09086, EC 2.7.1.147). Catalysed by ADP-dependent glucokinase: adpgk2 (117439405), adpgk (117447691).
* alpha-D-Glucose <=> alpha-D-Glucose 6-phosphate. ATP + alpha-D-Glucose <=> ADP + alpha-D-Glucose 6-phosphate (R01786, EC 2.7.1.1, 2.7.1.2). Catalysed by hexokinase: 117439288, hk2, 117458971; glucokinase: gck.
* (S)-3-Hydroxybutanoyl-CoA <=> Acetoacetyl-CoA. (S)-3-Hydroxybutanoyl-CoA + NAD+ <=> Acetoacetyl-CoA + NADH + H+ (R01975, EC 1.1.1.35). Catalysed by 3-hydroxyacyl-CoA dehydrogenase: hadh (117449463); enoyl-CoA hydratase / 3-hydroxyacyl-CoA dehydrogenase / 3,2-trans-enoyl-CoA isomerase: ehhadh (117466946).
* 2-Hexaprenyl-3-methyl-5-hydroxy-6-methoxy-1,4-benzoquinone <=> Ubiquinone-6. 2-Hexaprenyl-3-methyl-5-hydroxy-6-methoxy-1,4-benzoquinone + S-Adenosyl-L-methionine <=> Ubiquinone-6 + S-Adenosyl-L-homocysteine (R02175, EC 2.1.1.64). Catalysed by polyprenyldihydroxybenzoate methyltransferase / 3-demethylubiquinol 3-O-methyltransferase: coq3.
* Bilirubin <=> Bilirubin beta-diglucuronide. 2 UDP-glucuronate + Bilirubin <=> 2 UDP + Bilirubin beta-diglucuronide (R02389, EC 2.4.1.17). Catalysed by glucuronosyltransferase: 117442712, 117443179, 117451950, 117452188, 117452582, ugt5d1 (117458514), ugt5g1 (117463754), 117464527, 117466761.
* Bilirubin beta-diglucuronide <=> D-Urobilinogen. Bilirubin beta-diglucuronide + 2 H2O + 3 Reduced acceptor <=> D-Urobilinogen + 2 D-Glucuronate + 3 Acceptor (R04979, EC 3.2.1.31). Catalysed by beta-glucuronidase: gusb (117458548).
* Bilirubin <=> Biliverdin. Bilirubin + NAD+ <=> Biliverdin + NADH + H+ (R02391, EC 1.3.1.24). Catalysed by biliverdin reductase: blvra (117457256); biliverdin reductase / flavin reductase: blvrb (117457425).
* Bilirubin <=> Biliverdin. Bilirubin + NADP+ <=> Biliverdin + NADPH + H+ (R02393, EC 1.3.1.24). Catalysed by biliverdin reductase: blvra; biliverdin reductase / flavin reductase: blvrb.
* Prunasin <=> Mandelonitrile. Prunasin + H2O <=> Mandelonitrile + D-Glucose (R02558, EC 3.2.1.21). Catalysed by beta-glucosidase: gba3.
* Long-chain acyl-CoA <=> Long-chain fatty acid. Long-chain acyl-CoA + H2O <=> Long-chain fatty acid + CoA (R09450, EC 3.1.2.2). Catalysed by acyl-coenzyme A thioesterase 1/2/4: 117448364, 139435626; acyl-coenzyme A thioesterase THEM4: them4 (117461085); acyl-coenzyme A thioesterase 7: acot7 (117450171).
* Prunasin <=> Amygdalin. Prunasin + D-Glucose <=> Amygdalin + H2O (R02985, EC 3.2.1.21). Catalysed by beta-glucosidase: gba3.
* (S)-3-Hydroxybutanoyl-CoA <=> Crotonoyl-CoA. (S)-3-Hydroxybutanoyl-CoA <=> Crotonoyl-CoA + H2O (R03026, EC 4.2.1.17). Catalysed by enoyl-CoA hydratase: echs1 (117459487); enoyl-CoA hydratase / 3-hydroxyacyl-CoA dehydrogenase / 3,2-trans-enoyl-CoA isomerase: ehhadh; enoyl-CoA hydratase / long-chain 3-hydroxyacyl-CoA dehydrogenase: hadhab (117467666).
* (S)-2-Methylbutanoyl-CoA <=> 2-Methylbut-2-enoyl-CoA. (S)-2-Methylbutanoyl-CoA + Acceptor <=> 2-Methylbut-2-enoyl-CoA + Reduced acceptor (R03172, EC 1.3.8.1, 1.3.8.5, 1.3.8.7). Catalysed by butyryl-CoA dehydrogenase: acads; acyl-CoA dehydrogenase: acadm; short-chain 2-methylacyl-CoA dehydrogenase: acadsb.
* Links (S)-2-Methylbutanoyl-CoA and CoA. (S)-2-Methylbutanoyl-CoA + Enzyme N6-(dihydrolipoyl)lysine <=> CoA + [Dihydrolipoyllysine-residue (2-methylpropanoyl)transferase] S-(2-methylbutanoyl)dihydrolipoyllysine (R03174, EC 2.3.1.168). Catalysed by 2-oxoisovalerate dehydrogenase E2 component (dihydrolipoyl transacylase): dbt (117440802).
* Lathosterol <=> 5alpha-Cholest-8-en-3beta-ol (R03353, EC 5.3.3.5). Catalysed by cholestenol Delta-isomerase: ebp.
* Calcidiol <=> Vitamin D3. Calcidiol + [Oxidized NADPH---hemoprotein reductase] + H2O <=> Vitamin D3 + [Reduced NADPH---hemoprotein reductase] + Oxygen (R03611, EC 1.14.14.24). Catalysed by vitamin D 25-hydroxylase: cyp2r1 (117468460).
* 5-Phosphoribosylamine <=> 5'-Phosphoribosylglycinamide. ATP + 5-Phosphoribosylamine + Glycine <=> ADP + Orthophosphate + 5'-Phosphoribosylglycinamide (R04144, EC 6.3.4.13). Catalysed by phosphoribosylamine--glycine ligase / phosphoribosylglycinamide formyltransferase / phosphoribosylformylglycinamidine cyclo-ligase: gart (117460495).
* 5'-Phosphoribosylglycinamide <=> 5'-Phosphoribosyl-N-formylglycinamide. 10-Formyltetrahydrofolate + 5'-Phosphoribosylglycinamide <=> Tetrahydrofolate + 5'-Phosphoribosyl-N-formylglycinamide (R04325, EC 2.1.2.2). Catalysed by phosphoribosylamine--glycine ligase / phosphoribosylglycinamide formyltransferase / phosphoribosylformylglycinamidine cyclo-ligase: gart.
* 5'-Phosphoribosyl-N-formylglycinamide <=> 2-(Formamido)-N1-(5'-phosphoribosyl)acetamidine. ATP + 5'-Phosphoribosyl-N-formylglycinamide + L-Glutamine + H2O <=> ADP + Orthophosphate + 2-(Formamido)-N1-(5'-phosphoribosyl)acetamidine + L-Glutamate (R04463, EC 6.3.5.3). Catalysed by phosphoribosylformylglycinamidine synthase: pfas (117445059).
* 2-(Formamido)-N1-(5'-phosphoribosyl)acetamidine <=> Aminoimidazole ribotide. ATP + 2-(Formamido)-N1-(5'-phosphoribosyl)acetamidine <=> ADP + Orthophosphate + Aminoimidazole ribotide (R04208, EC 6.3.3.1). Catalysed by phosphoribosylamine--glycine ligase / phosphoribosylglycinamide formyltransferase / phosphoribosylformylglycinamidine cyclo-ligase: gart.
* 1-(5'-Phosphoribosyl)-5-amino-4-(N-succinocarboxamide)-imidazole <=> 1-(5'-Phosphoribosyl)-5-amino-4-imidazolecarboxamide. 1-(5'-Phosphoribosyl)-5-amino-4-(N-succinocarboxamide)-imidazole <=> Fumarate + 1-(5'-Phosphoribosyl)-5-amino-4-imidazolecarboxamide (R04559, EC 4.3.2.2). Catalysed by adenylosuccinate lyase: adsl (117451429).
* 1-(5'-Phosphoribosyl)-5-amino-4-imidazolecarboxamide <=> 1-(5'-Phosphoribosyl)-5-formamido-4-imidazolecarboxamide. 10-Formyltetrahydrofolate + 1-(5'-Phosphoribosyl)-5-amino-4-imidazolecarboxamide <=> Tetrahydrofolate + 1-(5'-Phosphoribosyl)-5-formamido-4-imidazolecarboxamide (R04560, EC 2.1.2.3). Catalysed by phosphoribosylaminoimidazolecarboxamide formyltransferase / IMP cyclohydrolase: atic.
* (2S,3S)-3-Hydroxy-2-methylbutanoyl-CoA <=> 2-Methylacetoacetyl-CoA. (2S,3S)-3-Hydroxy-2-methylbutanoyl-CoA + NAD+ <=> 2-Methylacetoacetyl-CoA + NADH + H+ (R04203, EC 1.1.1.178, 1.1.1.35). Catalysed by 3-hydroxyacyl-CoA dehydrogenase: hadh; enoyl-CoA hydratase / 3-hydroxyacyl-CoA dehydrogenase / 3,2-trans-enoyl-CoA isomerase: ehhadh; 3-hydroxyacyl-CoA dehydrogenase / 3-hydroxy-2-methylbutyryl-CoA dehydrogenase: hsd17b10 (117449563).
* (2S,3S)-3-Hydroxy-2-methylbutanoyl-CoA <=> 2-Methylbut-2-enoyl-CoA. (2S,3S)-3-Hydroxy-2-methylbutanoyl-CoA <=> 2-Methylbut-2-enoyl-CoA + H2O (R04204, EC 4.2.1.17). Catalysed by enoyl-CoA hydratase: echs1; enoyl-CoA hydratase / 3-hydroxyacyl-CoA dehydrogenase / 3,2-trans-enoyl-CoA isomerase: ehhadh; enoyl-CoA hydratase / long-chain 3-hydroxyacyl-CoA dehydrogenase: hadhab.
* Lathosterol <=> 7-Dehydrocholesterol. Lathosterol + 2 Ferrocytochrome b5 + Oxygen + 2 H+ <=> 7-Dehydrocholesterol + 2 Ferricytochrome b5 + 2 H2O (R07215, EC 1.14.19.20). Catalysed by Delta7-sterol 5-desaturase: 117458494.
* 1,7-Dimethylxanthine <=> 5-Acetylamino-6-formylamino-3-methyluracil (R07940, EC 2.3.1.5). Catalysed by arylamine N-acetyltransferase: 117441194.
* alpha-D-Glucose <=> alpha-D-Glucose 6-phosphate. alpha-D-Glucose + ADP <=> alpha-D-Glucose 6-phosphate + AMP (R09085, EC 2.7.1.147). Catalysed by ADP-dependent glucokinase: adpgk2, adpgk.
* Very-long-chain (3R)-3-hydroxyacyl-CoA <=> Very-long-chain 3-oxoacyl-CoA. Very-long-chain (3R)-3-hydroxyacyl-CoA + NADP+ <=> Very-long-chain 3-oxoacyl-CoA + NADPH + H+ (R10826, EC 1.1.1.330). Catalysed by 17beta-estradiol 17-dehydrogenase / very-long-chain 3-oxoacyl-CoA reductase: 117448184, 117448520, hsd17b12b (117463926).
* Very-long-chain (3R)-3-hydroxyacyl-CoA <=> Very-long-chain trans-2,3-dehydroacyl-CoA. Very-long-chain (3R)-3-hydroxyacyl-CoA <=> Very-long-chain trans-2,3-dehydroacyl-CoA + H2O (R10827, EC 4.2.1.134). Catalysed by very-long-chain (3R)-3-hydroxyacyl-CoA dehydratase: hacd3 (117447724), hacd1 (117465558), 117466010, hacd2 (117466969).
* Very-long-chain trans-2,3-dehydroacyl-CoA <=> Very-long-chain acyl-CoA. Very-long-chain acyl-CoA + NADP+ <=> Very-long-chain trans-2,3-dehydroacyl-CoA + NADPH + H+ (R10828, EC 1.3.1.93). Catalysed by very-long-chain enoyl-CoA reductase: tecra (117450683), tecrb (117464074), tecrl2a (117465665).
* UDP-glucose <=> D-Glucose 1-phosphate. UDP-glucose + H2O <=> UMP + D-Glucose 1-phosphate (R00287, EC 3.6.1.9). Catalysed by ectonucleotide pyrophosphatase/phosphodiesterase family member 1/3: enpp1 (117439905), 117455459.
* UDP-glucose <=> D-Glucose 1-phosphate. UTP + D-Glucose 1-phosphate <=> Diphosphate + UDP-glucose (R00289, EC 2.7.7.9). Catalysed by UTP--glucose-1-phosphate uridylyltransferase: 117443211, ugp2b (117459674).
* UDP-glucose <=> Amylose. UDP-glucose + Amylose <=> UDP + Amylose (R00292, EC 2.4.1.11). Catalysed by glycogen synthase: gys1 (117451053), gys2 (117468333); glycogenin: gyg2 (117458828).
* D-Fructose <=> D-Fructose 6-phosphate. ATP + D-Fructose <=> ADP + D-Fructose 6-phosphate (R00760, EC 2.7.1.1). Catalysed by hexokinase: 117439288, hk2, 117458971.
* Sucrose <=> D-Fructose. Sucrose + H2O <=> D-Fructose + D-Glucose (R00801, EC 3.2.1.20). Catalysed by maltase-glucoamylase: si (117457891); lysosomal alpha-glucosidase: gaa2 (117449824), gaa (117450566), 117450568.
* (S)-3-Methyl-2-oxopentanoic acid + Enzyme N6-(lipoyl)lysine <=> [Dihydrolipoyllysine-residue (2-methylpropanoyl)transferase] S-(2-methylbutanoyl)dihydrolipoyllysine + CO2 (R04225, EC 1.2.4.4). Catalysed by 2-oxoisovalerate dehydrogenase E1 component subunit alpha: bckdha (117457599); 2-oxoisovalerate dehydrogenase E1 component subunit beta: bckdhb (117461303).
* Episterol + 2 Ferrocytochrome b5 + Oxygen + 2 H+ <=> 5,7,24(28)-Ergostatrienol + 2 Ferricytochrome b5 + 2 H2O (R07505). Catalysed by Delta7-sterol 5-desaturase: 117458494.
* Enzyme N6-(dihydrolipoyl)lysine + NAD+ <=> Enzyme N6-(lipoyl)lysine + NADH + H+ (R07618, EC 1.8.1.4). Catalysed by dihydrolipoyl dehydrogenase: dldh.

Other genes on the map
* pdhx (117448395): dihydrolipoamide dehydrogenase-binding protein of pyruvate dehydrogenase complex [K13997]
* bpnt2 (117462501): Golgi-resident PAP phosphatase [K15759; EC 3.1.3.7]

The pathway described above: Biosynthesis of secondary metabolites - Pseudochaenichthys georgianus (South Georgia icefish)
KEGG pathway pgeo01110

Modules complete in this genome
* C10-C20 isoprenoid biosynthesis, non-plant eukaryotes (M00367)
* C5 isoprenoid biosynthesis, mevalonate pathway (M00095)
* Heme biosynthesis, animals and fungi, glycine => heme (M00868)
